Lactobacillus aquaticus DSM 21051 (Tjmoutinho/Lactobacillus): D-Glutamine and D-glutamate metabolism
Organism: Liquorilactobacillus aquaticus DSM 21051
3 reactions and 3 genes.
The model file names no subsystems; reactions are grouped by the subsystem or pathway that their identifiers have in BiGG, VMH, KEGG or MetaCyc, so a group may be only a fragment of its pathway.

- L-Glutamate <=> D-Glutamate in the cytosol. glutamate racemase (EC 5.1.1.3), encoded by 1423725_._3_._peg_._1546 or 1423725_._3_._peg_._846.
- ATP + D-Glutamate + UDP-N-acetylmuramoyl-L-alanine => ADP + Phosphate + H+ + UDP-N-acetylmuramoyl-L-alanyl-D-glutamate in the cytosol. UDP-N-acetylmuramoyl-L-alanine:D-glutamate ligase(ADP-forming) (EC 6.3.2.9), encoded by 1423725_._3_._peg_._856.
- ATP + L-Alanine + UDP-MurNAc => ADP + Phosphate + H+ + UDP-N-acetylmuramoyl-L-alanine in the cytosol. UDP-N-acetylmuramate:L-alanine ligase (ADP-forming) (EC 6.3.2.8), no gene assigned.

Genes: 1423725_._3_._peg_._856, 1423725_._3_._peg_._1546, 1423725_._3_._peg_._846